# Microbial metabolism in diverse environments - Grimontia hollisae (part 1 of 2)
KEGG pathway gho01120
Organism: Grimontia hollisae (Prokaryotes > Bacteria > other Gammaproteobacteria > Grimontia)
The steps and any description are KEGG's general ones. This genome's genes are matched to them by orthology.
Class: Pathway map

Pentose phosphate pathway (Pentose phosphate cycle) (module M00004, complete in this genome)
1. beta-D-Glucose 6-phosphate <=> D-Glucono-1,5-lactone 6-phosphate. beta-D-Glucose 6-phosphate + NADP+ <=> D-Glucono-1,5-lactone 6-phosphate + NADPH + H+ (R02736, EC 1.1.1.363, 1.1.1.49). Catalysed by glucose-6-phosphate 1-dehydrogenase: AL542_15220. Alternatively: beta-D-Glucose 6-phosphate + NAD+ <=> D-Glucono-1,5-lactone 6-phosphate + NADH + H+ (R10907, EC 1.1.1.363). Catalysed by glucose-6-phosphate 1-dehydrogenase: AL542_15220.
2. D-Glucono-1,5-lactone 6-phosphate <=> 6-Phospho-D-gluconate. D-Glucono-1,5-lactone 6-phosphate + H2O <=> 6-Phospho-D-gluconate (R02035, EC 3.1.1.31). Catalysed by 6-phosphogluconolactonase: pgl (AL542_15215).
3. 6-Phospho-D-gluconate <=> D-Ribulose 5-phosphate. 6-Phospho-D-gluconate + NADP+ <=> D-Ribulose 5-phosphate + CO2 + NADPH + H+ (R01528, EC 1.1.1.44). Catalysed by 6-phosphogluconate dehydrogenase: AL542_15210. Alternatively: 6-Phospho-D-gluconate + NAD+ <=> D-Ribulose 5-phosphate + CO2 + NADH + H+ (R10221, EC 1.1.1.343). Catalysed by 6-phosphogluconate dehydrogenase: AL542_15210.
4. D-Ribulose 5-phosphate <=> D-Xylulose 5-phosphate (R01529, EC 5.1.3.1). Catalysed by ribulose-phosphate 3-epimerase: AL542_08355.
5. From the product of step 3: D-Ribulose 5-phosphate <=> D-Ribose 5-phosphate. D-Ribose 5-phosphate <=> D-Ribulose 5-phosphate (R01056, EC 5.3.1.6). Catalysed by ribose 5-phosphate isomerase A: AL542_06815.
6. D-Ribose 5-phosphate + D-Xylulose 5-phosphate <=> Sedoheptulose 7-phosphate + D-Glyceraldehyde 3-phosphate. Sedoheptulose 7-phosphate + D-Glyceraldehyde 3-phosphate <=> D-Ribose 5-phosphate + D-Xylulose 5-phosphate (R01641, EC 2.2.1.1). Catalysed by transketolase: tkt (AL542_01075), tkt (AL542_07010), tkt (AL542_16835).
7. Sedoheptulose 7-phosphate + D-Glyceraldehyde 3-phosphate <=> D-Erythrose 4-phosphate + D-Fructose 6-phosphate (R08575, EC 2.2.1.2). Catalysed by transaldolase: tal (AL542_01080).
8. D-Erythrose 4-phosphate + D-Xylulose 5-phosphate <=> D-Fructose 6-phosphate + D-Glyceraldehyde 3-phosphate. D-Fructose 6-phosphate + D-Glyceraldehyde 3-phosphate <=> D-Erythrose 4-phosphate + D-Xylulose 5-phosphate (R01067, EC 2.2.1.1). Catalysed by transketolase: tkt.
9. D-Fructose 6-phosphate <=> alpha-D-Glucose 6-phosphate. alpha-D-Glucose 6-phosphate <=> D-Fructose 6-phosphate (R13199, EC 5.3.1.9). Catalysed by glucose-6-phosphate isomerase: AL542_11295.
10. alpha-D-Glucose 6-phosphate <=> beta-D-Glucose 6-phosphate (R02739, EC 5.1.3.15, 5.3.1.9). Catalysed by glucose-6-phosphate 1-epimerase: AL542_14160; glucose-6-phosphate isomerase: AL542_11295.

Ectoine biosynthesis, aspartate => ectoine (module M00033, complete in this genome)
1. L-Aspartate <=> 4-Phospho-L-aspartate. ATP + L-Aspartate <=> ADP + 4-Phospho-L-aspartate (R00480, EC 2.7.2.4). Catalysed by aspartate kinase: AL542_00875, AL542_07965; bifunctional aspartokinase / homoserine dehydrogenase 1: AL542_12320; bifunctional aspartokinase / homoserine dehydrogenase 2: metL (AL542_08465).
2. 4-Phospho-L-aspartate <=> L-Aspartate 4-semialdehyde. L-Aspartate 4-semialdehyde + Orthophosphate + NADP+ <=> 4-Phospho-L-aspartate + NADPH + H+ (R02291, EC 1.2.1.11). Catalysed by aspartate-semialdehyde dehydrogenase: AL542_05135, asd (AL542_14290).
3. L-Aspartate 4-semialdehyde <=> L-2,4-Diaminobutanoate. L-Glutamate + L-Aspartate 4-semialdehyde <=> 2-Oxoglutarate + L-2,4-Diaminobutanoate (R06977, EC 2.6.1.76). Catalysed by diaminobutyrate-2-oxoglutarate transaminase: ectB (AL542_00885), AL542_15060; L-2,4-diaminobutyrate transaminase: AL542_02310.
4. L-2,4-Diaminobutanoate <=> N(gamma)-Acetyldiaminobutyrate. L-2,4-Diaminobutanoate + Acetyl-CoA <=> N(gamma)-Acetyldiaminobutyrate + CoA (R06978, EC 2.3.1.178). Catalysed by L-2,4-diaminobutyric acid acetyltransferase: ectA (AL542_00890).
5. N(gamma)-Acetyldiaminobutyrate <=> Ectoine. N(gamma)-Acetyldiaminobutyrate <=> H2O + Ectoine (R06979, EC 4.2.1.108). Catalysed by L-ectoine synthase: AL542_00880.

Methylcitrate cycle (module M00982, complete in this genome)
1. Oxaloacetate + Propanoyl-CoA <=> 2-Methylcitrate. 2-Methylcitrate + CoA <=> Propanoyl-CoA + Oxaloacetate + H2O (R00931, EC 2.3.3.5). Catalysed by 2-methylcitrate synthase: AL542_15430.
2. 2-Methylcitrate <=> 2-Methyl-trans-aconitate. Reaction R11263. No gene is listed for this step.
3. 2-Methyl-trans-aconitate <=> (Z)-But-2-ene-1,2,3-tricarboxylate. Reaction R11264. No gene is listed for this step.
Alternative to steps 2-3: 2-Methylcitrate <=> (Z)-But-2-ene-1,2,3-tricarboxylate. 2-Methylcitrate <=> (Z)-But-2-ene-1,2,3-tricarboxylate + H2O (R04424, EC 4.2.1.79). Catalysed by 2-methylcitrate dehydratase: prpD (AL542_15435).
4. (Z)-But-2-ene-1,2,3-tricarboxylate <=> (2S,3R)-3-Hydroxybutane-1,2,3-tricarboxylate. (2S,3R)-3-Hydroxybutane-1,2,3-tricarboxylate <=> (Z)-But-2-ene-1,2,3-tricarboxylate + H2O (R04425, EC 4.2.1.99). Catalysed by aconitate hydratase 2 / 2-methylisocitrate dehydratase: acnB (AL542_07340).
5. (2S,3R)-3-Hydroxybutane-1,2,3-tricarboxylate <=> Succinate. (2S,3R)-3-Hydroxybutane-1,2,3-tricarboxylate <=> Pyruvate + Succinate (R00409, EC 4.1.3.30). Catalysed by isocitrate/methylisocitrate lyase: AL542_12965; methylisocitrate lyase: AL542_15425.
6. Succinate <=> Fumarate. Quinone + Succinate <=> Hydroquinone + Fumarate (R02164, EC 1.3.5.1). Catalysed by succinate dehydrogenase flavoprotein subunit: AL542_04465; succinate dehydrogenase iron-sulfur subunit: sdhB (AL542_04460); succinate dehydrogenase cytochrome b subunit: AL542_04475; succinate dehydrogenase membrane anchor subunit: sdhD (AL542_04470); succinate dehydrogenase flavoprotein subunit: AL542_11110; succinate dehydrogenase iron-sulfur subunit: AL542_11105; succinate dehydrogenase subunit C: AL542_11100; succinate dehydrogenase subunit D: AL542_11095.
7. Fumarate <=> (S)-Malate. (S)-Malate <=> Fumarate + H2O (R01082, EC 4.2.1.2). Catalysed by fumarate hydratase, class I: AL542_15910; fumarate hydratase, class II: aspA (AL542_02710).
8. (S)-Malate <=> Oxaloacetate. (S)-Malate + NAD+ <=> Oxaloacetate + NADH + H+ (R00342, EC 1.1.1.37). Catalysed by malate dehydrogenase: AL542_11605.

Entner-Doudoroff pathway, glucose-6P => glyceraldehyde-3P + pyruvate (module M00008, complete in this genome)
1. beta-D-Glucose 6-phosphate <=> D-Glucono-1,5-lactone 6-phosphate. Reaction R02736 (AL542_15220), as in step 1 of module M00004.
2. D-Glucono-1,5-lactone 6-phosphate <=> 6-Phospho-D-gluconate. Reaction R02035 (pgl), as in step 2 of module M00004.
3. 6-Phospho-D-gluconate <=> 2-Dehydro-3-deoxy-6-phospho-D-gluconate. 6-Phospho-D-gluconate <=> 2-Dehydro-3-deoxy-6-phospho-D-gluconate + H2O (R02036, EC 4.2.1.12). Catalysed by phosphogluconate dehydratase: AL542_08785.
4. 2-Dehydro-3-deoxy-6-phospho-D-gluconate <=> D-Glyceraldehyde 3-phosphate + Pyruvate (R05605, EC 4.1.2.14). Catalysed by 2-dehydro-3-deoxyphosphogluconate aldolase / (4S)-4-hydroxy-2-oxoglutarate aldolase: AL542_08800.

Assimilatory sulfate reduction, sulfate => H2S (module M00176, complete in this genome)
1. Sulfate <=> Adenylyl sulfate. ATP + Sulfate <=> Diphosphate + Adenylyl sulfate (R00529, EC 2.7.7.4). Catalysed by sulfate adenylyltransferase subunit 1: AL542_07905, AL542_11530; sulfate adenylyltransferase subunit 2: AL542_07900, AL542_11525.
2. Adenylyl sulfate <=> 3'-Phosphoadenylyl sulfate. ATP + Adenylyl sulfate <=> ADP + 3'-Phosphoadenylyl sulfate (R00509, EC 2.7.1.25). Catalysed by adenylylsulfate kinase: cysC (AL542_11540).
3. 3'-Phosphoadenylyl sulfate <=> Sulfite. Thioredoxin + 3'-Phosphoadenylyl sulfate <=> Thioredoxin disulfide + Sulfite + Adenosine 3',5'-bisphosphate (R02021, EC 1.8.4.8). Catalysed by phosphoadenosine phosphosulfate reductase: AL542_11450.
4. Sulfite <=> Hydrogen sulfide. Hydrogen sulfide + 3 NADP+ + 3 H2O <=> Sulfite + 3 NADPH + 3 H+ (R00858, EC 1.8.1.2). Catalysed by sulfite reductase (NADPH) flavoprotein alpha-component: AL542_11440; sulfite reductase (NADPH) hemoprotein beta-component: AL542_11445.

Ectoine degradation, ectoine => aspartate (module M00919, complete in this genome)
1. Ectoine <=> N(alpha)-Acetyl-L-2,4-diaminobutyrate. Ectoine + H2O <=> N(alpha)-Acetyl-L-2,4-diaminobutyrate (R09800, EC 3.5.4.44). Catalysed by ectoine hydrolase: doeA (AL542_02290).
2. N(alpha)-Acetyl-L-2,4-diaminobutyrate <=> L-2,4-Diaminobutanoate. N(alpha)-Acetyl-L-2,4-diaminobutyrate + H2O <=> L-2,4-Diaminobutanoate + Acetate (R09801, EC 3.5.1.125). Catalysed by N2-acetyl-L-2,4-diaminobutanoate deacetylase: doeB (AL542_02295).
3. L-2,4-Diaminobutanoate <=> L-Aspartate 4-semialdehyde. Reaction R06977 (ectB, AL542_15060, AL542_02310), as in step 3 of module M00033.
4. L-Aspartate 4-semialdehyde <=> L-Aspartate. L-Aspartate 4-semialdehyde + NAD+ + H2O <=> L-Aspartate + NADH + H+ (R09805, EC 1.2.1.-). Catalysed by aspartate-semialdehyde dehydrogenase: AL542_02305.

Phosphate acetyltransferase-acetate kinase pathway, acetyl-CoA => acetate (module M00579, complete in this genome)
1. Acetyl-CoA <=> Acetyl phosphate. Acetyl-CoA + Orthophosphate <=> CoA + Acetyl phosphate (R00230, EC 2.3.1.8). Catalysed by phosphate acetyltransferase: AL542_13715.
2. Acetyl phosphate <=> Acetate. ATP + Acetate <=> ADP + Acetyl phosphate (R00315, EC 2.7.2.1). Catalysed by acetate kinase: AL542_01175, AL542_13720.

Reductive pentose phosphate cycle (Calvin cycle) (module M00165, partly present)
1. CO2 + D-Ribulose 1,5-bisphosphate <=> 3-Phospho-D-glycerate. D-Ribulose 1,5-bisphosphate + CO2 + H2O <=> 2 3-Phospho-D-glycerate (R00024, EC 4.1.1.39). Catalysed by ribulose-bisphosphate carboxylase large chain: rbcL (AL542_16830); ribulose-bisphosphate carboxylase small chain: AL542_16825.
2. 3-Phospho-D-glycerate <=> 3-Phospho-D-glyceroyl phosphate. ATP + 3-Phospho-D-glycerate <=> ADP + 3-Phospho-D-glyceroyl phosphate (R01512, EC 2.7.2.3). Catalysed by phosphoglycerate kinase: pgk (AL542_07000).
3. 3-Phospho-D-glyceroyl phosphate <=> D-Glyceraldehyde 3-phosphate. D-Glyceraldehyde 3-phosphate + Orthophosphate + NAD+ <=> 3-Phospho-D-glyceroyl phosphate + NADH + H+ (R01061, EC 1.2.1.12). Catalysed by glyceraldehyde 3-phosphate dehydrogenase (phosphorylating): AL542_00895, gap (AL542_14165).
4. D-Glyceraldehyde 3-phosphate <=> Glycerone phosphate (R01015, EC 5.3.1.1). Catalysed by triosephosphate isomerase (TIM): AL542_08565.
5. D-Glyceraldehyde 3-phosphate + Glycerone phosphate <=> D-Fructose 1,6-bisphosphate. D-Fructose 1,6-bisphosphate <=> Glycerone phosphate + D-Glyceraldehyde 3-phosphate (R01068, EC 4.1.2.13). Catalysed by fructose-bisphosphate aldolase, class II: AL542_06995, AL542_16840.
6. D-Fructose 1,6-bisphosphate <=> D-Fructose 6-phosphate. D-Fructose 1,6-bisphosphate + H2O <=> D-Fructose 6-phosphate + Orthophosphate (R00762, EC 3.1.3.11). Catalysed by fructose-1,6-bisphosphatase II: glpX (AL542_08540); fructose-1,6-bisphosphatase I: AL542_11575, AL542_16850.
7. D-Fructose 6-phosphate + D-Glyceraldehyde 3-phosphate <=> D-Erythrose 4-phosphate + D-Xylulose 5-phosphate. Reaction R01067 (tkt), as in step 8 of module M00004.
8. D-Erythrose 4-phosphate + Glycerone phosphate <=> Sedoheptulose 1,7-bisphosphate. Sedoheptulose 1,7-bisphosphate <=> Glycerone phosphate + D-Erythrose 4-phosphate (R01829, EC 4.1.2.13). Catalysed by fructose-bisphosphate aldolase, class II: AL542_06995, AL542_16840.
9. From the product of step 7: D-Erythrose 4-phosphate + D-Fructose 6-phosphate <=> Sedoheptulose 7-phosphate + D-Glyceraldehyde 3-phosphate. Reaction R08575 (tal), as in step 7 of module M00004.
10. From the product of step 8: Sedoheptulose 1,7-bisphosphate <=> Sedoheptulose 7-phosphate. Reaction R01845. No gene is listed for this step.
11. Sedoheptulose 7-phosphate + D-Glyceraldehyde 3-phosphate <=> D-Ribose 5-phosphate + D-Xylulose 5-phosphate. Reaction R01641 (tkt), as in step 6 of module M00004.
12. D-Ribose 5-phosphate <=> D-Ribulose 5-phosphate. Reaction R01056 (AL542_06815), as in step 5 of module M00004.
13. From the product of step 11: D-Xylulose 5-phosphate <=> D-Ribulose 5-phosphate. Reaction R01529 (AL542_08355), as in step 4 of module M00004.
14. D-Ribulose 5-phosphate <=> D-Ribulose 1,5-bisphosphate. Reaction R01523. No gene is listed for this step.

Reductive citrate cycle (Arnon-Buchanan cycle) (module M00173, partly present)
1. Acetyl-CoA <=> Pyruvate. Reaction R01196 or R10866. No gene is listed for this step.
2. Pyruvate <=> Phosphoenolpyruvate. ATP + Pyruvate + H2O <=> AMP + Phosphoenolpyruvate + Orthophosphate (R00199, EC 2.7.9.2). Catalysed by pyruvate, water dikinase: AL542_04040.
3. Phosphoenolpyruvate <=> Oxaloacetate. Orthophosphate + Oxaloacetate <=> H2O + Phosphoenolpyruvate + CO2 (R00345, EC 4.1.1.31). Catalysed by phosphoenolpyruvate carboxylase: AL542_08450.
4. Oxaloacetate <=> (S)-Malate. Reaction R00342 (AL542_11605), as in step 8 of module M00982.
5. (S)-Malate <=> Fumarate. Reaction R01082 (AL542_15910, aspA), as in step 7 of module M00982.
6. Fumarate <=> Succinate. Reaction R02164 (AL542_04465, sdhB, AL542_04475, sdhD, AL542_11110, AL542_11105, AL542_11100, AL542_11095), as in step 6 of module M00982.
7. Succinate <=> Succinyl-CoA. ATP + Succinate + CoA <=> ADP + Orthophosphate + Succinyl-CoA (R00405, EC 6.2.1.5). Catalysed by succinyl-CoA synthetase alpha subunit: AL542_04440; succinyl-CoA synthetase beta subunit: AL542_04445.
8. Succinyl-CoA <=> 2-Oxoglutarate. Reaction R01197. No gene is listed for this step.
9. 2-Oxoglutarate <=> Isocitrate. Isocitrate + NADP+ <=> 2-Oxoglutarate + CO2 + NADPH + H+ (R00267, EC 1.1.1.42). Catalysed by isocitrate dehydrogenase: AL542_14515.
10. Isocitrate <=> cis-Aconitate. Isocitrate <=> cis-Aconitate + H2O (R01900, EC 4.2.1.3). Catalysed by aconitate hydratase 2 / 2-methylisocitrate dehydratase: acnB.
11. cis-Aconitate <=> Citrate. Citrate <=> cis-Aconitate + H2O (R01325, EC 4.2.1.3). Catalysed by aconitate hydratase 2 / 2-methylisocitrate dehydratase: acnB.
12. Citrate <=> (3S)-Citryl-CoA. Reaction R01322. No gene is listed for this step.
13. (3S)-Citryl-CoA <=> Oxaloacetate + Acetyl-CoA. Reaction R00354. No gene is listed for this step.

Formaldehyde assimilation, serine pathway (module M00346, partly present)
1. Glycine <=> L-Serine. 5,10-Methylenetetrahydrofolate + Glycine + H2O <=> Tetrahydrofolate + L-Serine (R00945, EC 2.1.2.1). Catalysed by glycine hydroxymethyltransferase: glyA (AL542_13125).
2. L-Serine <=> Hydroxypyruvate. L-Serine + Glyoxylate <=> Hydroxypyruvate + Glycine (R00588, EC 2.6.1.45). Catalysed by alanine-glyoxylate transaminase / serine-glyoxylate transaminase / serine-pyruvate transaminase: AL542_07960.
3. Hydroxypyruvate <=> D-Glycerate. D-Glycerate + NAD+ <=> Hydroxypyruvate + NADH + H+ (R01388, EC 1.1.1.29). Catalysed by glycerate dehydrogenase: AL542_11680.
4. D-Glycerate <=> 2-Phospho-D-glycerate. D-Glycerate + ATP <=> 2-Phospho-D-glycerate + ADP (R08572, EC 2.7.1.165). Catalysed by glycerate 2-kinase: AL542_07335.
5. 2-Phospho-D-glycerate <=> Phosphoenolpyruvate. 2-Phospho-D-glycerate <=> Phosphoenolpyruvate + H2O (R00658, EC 4.2.1.11). Catalysed by enolase 1/2/3: AL542_06860.
6. Phosphoenolpyruvate <=> Oxaloacetate. Reaction R00345 (AL542_08450), as in step 3 of module M00173.
7. Oxaloacetate <=> (S)-Malate. Reaction R00342 (AL542_11605), as in step 8 of module M00982.
8. (S)-Malate <=> L-Malyl-CoA. Reaction R01256. No gene is listed for this step.
9. L-Malyl-CoA <=> Glyoxylate. Reaction R00473. No gene is listed for this step.
10. Glyoxylate <=> Glycine. Reaction R00588 (AL542_07960), as in step 2 of module M00346.

Dimethylsulfoniopropionate (DMSP) degradation, cleavage pathway, DMSP => acetyl-CoA (module M00991, partly present)
1. S,S-Dimethyl-beta-propiothetin <=> Dimethyl sulfide + 3-Hydroxypropanoate. Reaction R13452. No gene is listed for this step.
2. 3-Hydroxypropanoate <=> 3-Oxopropanoate (R13457). Catalysed by 3-hydroxypropionate dehydrogenase: AL542_01035.
3. 3-Oxopropanoate <=> Acetyl-CoA. 3-Oxopropanoate + CoA + NAD+ <=> Acetyl-CoA + CO2 + NADH + H+ (R00705, EC 1.2.1.18, 1.2.1.27). Catalysed by malonate-semialdehyde dehydrogenase (acetylating) / methylmalonate-semialdehyde dehydrogenase: mmsA (AL542_01030). Alternatively: 3-Oxopropanoate + CoA + NADP+ <=> Acetyl-CoA + CO2 + NADPH + H+ (R00706, EC 1.2.1.18). Catalysed by malonate-semialdehyde dehydrogenase (acetylating) / methylmalonate-semialdehyde dehydrogenase: mmsA.

Further reactions
Acetyl-CoA <=> Malonyl-CoA. ATP + Acetyl-CoA + HCO3- <=> ADP + Orthophosphate + Malonyl-CoA (R00742, EC 6.4.1.2). Catalysed by acetyl-CoA carboxylase, biotin carboxylase subunit: AL542_03395, accC (AL542_10880); acetyl-CoA carboxylase carboxyl transferase subunit alpha: AL542_06025; acetyl-CoA carboxylase carboxyl transferase subunit beta: AL542_05120; acetyl-CoA carboxylase biotin carboxyl carrier protein: AL542_03390, AL542_10885.
3-Hydroxypropionyl-CoA <=> Propenoyl-CoA. 3-Hydroxypropionyl-CoA <=> Propenoyl-CoA + H2O (R03045, EC 4.2.1.17). Catalysed by 3-hydroxyacyl-CoA dehydrogenase / enoyl-CoA hydratase / 3-hydroxybutyryl-CoA epimerase: fadJ (AL542_05195); 3-hydroxyacyl-CoA dehydrogenase / enoyl-CoA hydratase / 3-hydroxybutyryl-CoA epimerase / enoyl-CoA isomerase: fadB (AL542_09495).
Propenoyl-CoA <=> Propanoyl-CoA. Propanoyl-CoA + NADP+ <=> Propenoyl-CoA + NADPH + H+ (R00919, EC 1.3.1.-). Catalysed by acrylyl-CoA reductase (NADPH): AL542_09505.
Crotonoyl-CoA <=> (S)-3-Hydroxybutanoyl-CoA. (S)-3-Hydroxybutanoyl-CoA <=> Crotonoyl-CoA + H2O (R03026, EC 4.2.1.17). Catalysed by 3-hydroxyacyl-CoA dehydrogenase / enoyl-CoA hydratase / 3-hydroxybutyryl-CoA epimerase: fadJ; 3-hydroxyacyl-CoA dehydrogenase / enoyl-CoA hydratase / 3-hydroxybutyryl-CoA epimerase / enoyl-CoA isomerase: fadB.
(S)-3-Hydroxybutanoyl-CoA <=> Acetoacetyl-CoA. (S)-3-Hydroxybutanoyl-CoA + NAD+ <=> Acetoacetyl-CoA + NADH + H+ (R01975, EC 1.1.1.35). Catalysed by 3-hydroxyacyl-CoA dehydrogenase / enoyl-CoA hydratase / 3-hydroxybutyryl-CoA epimerase: fadJ; 3-hydroxyacyl-CoA dehydrogenase / enoyl-CoA hydratase / 3-hydroxybutyryl-CoA epimerase / enoyl-CoA isomerase: fadB.
Acetoacetyl-CoA <=> Acetyl-CoA. 2 Acetyl-CoA <=> CoA + Acetoacetyl-CoA (R00238, EC 2.3.1.16, 2.3.1.9). Catalysed by acetyl-CoA C-acetyltransferase: AL542_06220; acetyl-CoA acyltransferase: fadI (AL542_05200), fadA (AL542_09500).
4-Hydroxy-2-oxopentanoate <=> Pyruvate + Acetaldehyde. Acetaldehyde + Pyruvate <=> 4-Hydroxy-2-oxopentanoate (R00750, EC 4.1.3.39). Catalysed by 4-hydroxy 2-oxovalerate aldolase: AL542_05035.
Acetaldehyde <=> Acetyl-CoA. Acetaldehyde + CoA + NAD+ <=> Acetyl-CoA + NADH + H+ (R00228, EC 1.2.1.10). Catalysed by acetaldehyde dehydrogenase / alcohol dehydrogenase: AL542_04110.
Acetoacetyl-CoA <=> (R)-3-Hydroxybutanoyl-CoA. (R)-3-Hydroxybutanoyl-CoA + NADP+ <=> Acetoacetyl-CoA + NADPH + H+ (R01977, EC 1.1.1.36). Catalysed by acetoacetyl-CoA reductase: AL542_06215.
Oxaloacetate + Acetyl-CoA <=> Citrate. Citrate + CoA <=> Acetyl-CoA + H2O + Oxaloacetate (R00351, EC 2.3.3.1, 2.3.3.5). Catalysed by citrate synthase: gltA (AL542_04480); 2-methylcitrate synthase: AL542_15430.
Isocitrate <=> Oxalosuccinate. Isocitrate + NADP+ <=> Oxalosuccinate + NADPH + H+ (R01899, EC 1.1.1.42). Catalysed by isocitrate dehydrogenase: AL542_14515.
Oxalosuccinate <=> 2-Oxoglutarate. Oxalosuccinate <=> 2-Oxoglutarate + CO2 (R00268, EC 1.1.1.42). Catalysed by isocitrate dehydrogenase: AL542_14515.
2-Oxoglutarate <=> L-Glutamate. L-Glutamate + NADP+ + H2O <=> 2-Oxoglutarate + Ammonia + NADPH + H+ (R00248, EC 1.4.1.13). Catalysed by glutamate synthase (NADPH) large chain: AL542_12265, AL542_12275; glutamate synthase (NADPH) small chain: AL542_12260, gltD (AL542_12270).
5-Aminopentanoate <=> 5-Oxopentanoate. 5-Aminopentanoate + 2-Oxoglutarate <=> 5-Oxopentanoate + L-Glutamate (R02274, EC 2.6.1.48). Catalysed by 4-aminobutyrate aminotransferase / (S)-3-amino-2-methylpropionate transaminase / 5-aminovalerate transaminase: gabT (AL542_03415).
5-Oxopentanoate <=> Glutarate. 5-Oxopentanoate + NAD+ + H2O <=> Glutarate + NADH + H+ (R02401, EC 1.2.1.20). Catalysed by succinate-semialdehyde dehydrogenase / glutarate-semialdehyde dehydrogenase: gabD (AL542_03410), AL542_16430.
(S)-2-Hydroxyglutarate <=> 2-Oxoglutarate. (S)-2-Hydroxyglutarate + Quinone <=> 2-Oxoglutarate + Hydroquinone (R12217, EC 1.1.5.13). Catalysed by (S)-2-hydroxyglutarate dehydrogenase: AL542_00300.
(R)-2-Hydroxyglutarate <=> 2-Oxoglutarate (R13036, EC 1.1.-.-). Catalysed by (R)-2-hydroxyglutarate dehydrogenase: AL542_18070.
5-Carboxy-2-pentenoyl-CoA <=> (3S)-3-Hydroxyadipyl-CoA. 5-Carboxy-2-pentenoyl-CoA + H2O <=> (3S)-3-Hydroxyadipyl-CoA (R06942, EC 4.2.1.17). Catalysed by 3-hydroxyacyl-CoA dehydrogenase / enoyl-CoA hydratase / 3-hydroxybutyryl-CoA epimerase: fadJ; 3-hydroxyacyl-CoA dehydrogenase / enoyl-CoA hydratase / 3-hydroxybutyryl-CoA epimerase / enoyl-CoA isomerase: fadB.
(3S)-3-Hydroxyadipyl-CoA <=> 3-Oxoadipyl-CoA. (3S)-3-Hydroxyadipyl-CoA + NAD+ <=> 3-Oxoadipyl-CoA + NADH + H+ (R06941, EC 1.1.1.35). Catalysed by 3-hydroxyacyl-CoA dehydrogenase / enoyl-CoA hydratase / 3-hydroxybutyryl-CoA epimerase: fadJ; 3-hydroxyacyl-CoA dehydrogenase / enoyl-CoA hydratase / 3-hydroxybutyryl-CoA epimerase / enoyl-CoA isomerase: fadB.
3-Oxoadipyl-CoA <=> Succinyl-CoA. Succinyl-CoA + Acetyl-CoA <=> CoA + 3-Oxoadipyl-CoA (R00829, EC 2.3.1.16). Catalysed by acetyl-CoA acyltransferase: fadI, fadA.
Acetate <=> Acetyl-CoA. ATP + Acetate + CoA <=> AMP + Diphosphate + Acetyl-CoA (R00235, EC 6.2.1.1). Catalysed by acetyl-CoA synthetase: acs (AL542_10915).
10-Formyltetrahydrofolate <=> 5,10-Methenyltetrahydrofolate. 5,10-Methenyltetrahydrofolate + H2O <=> 10-Formyltetrahydrofolate + H+ (R01655, EC 3.5.4.9). Catalysed by methylenetetrahydrofolate dehydrogenase (NADP+) / methenyltetrahydrofolate cyclohydrolase: AL542_04810.
5,10-Methenyltetrahydrofolate <=> 5,10-Methylenetetrahydrofolate. 5,10-Methylenetetrahydrofolate + NADP+ <=> 5,10-Methenyltetrahydrofolate + NADPH (R01220, EC 1.5.1.5). Catalysed by methylenetetrahydrofolate dehydrogenase (NADP+) / methenyltetrahydrofolate cyclohydrolase: AL542_04810.
5,10-Methylenetetrahydrofolate <=> 5-Methyltetrahydrofolate. 5-Methyltetrahydrofolate + NAD+ <=> 5,10-Methylenetetrahydrofolate + NADH + H+ (R07168, EC 1.5.1.54). Catalysed by methylenetetrahydrofolate reductase (NADH): metF (AL542_08460).
(2R)-3-Sulfolactate <=> 3-Sulfopyruvate. (2R)-3-Sulfolactate + NAD+ <=> 3-Sulfopyruvate + NADH + H+ (R07136, EC 1.1.1.37). Catalysed by malate dehydrogenase: AL542_11605.
D-Galactonate <=> 2-Dehydro-3-deoxy-D-galactonate. D-Galactonate <=> 2-Dehydro-3-deoxy-D-galactonate + H2O (R03033, EC 4.2.1.6). Catalysed by galactonate dehydratase: AL542_14395.
5-Carboxymethyl-2-hydroxymuconate <=> 5-Carboxy-2-oxohept-3-enedioate (R04379, EC 5.3.3.10). Catalysed by 5-carboxymethyl-2-hydroxymuconate isomerase: AL542_08560.
Ascorbate <=> L-Ascorbate 6-phosphate. Protein N(pi)-phospho-L-histidine + Ascorbate <=> Protein histidine + L-Ascorbate 6-phosphate (R07671, EC 2.7.1.194). Catalysed by ascorbate PTS system EIIA or EIIAB component: cmtB (AL542_11075); ascorbate PTS system EIIB component: AL542_11070; ascorbate PTS system EIIC component: AL542_11065.
L-Ribulose 5-phosphate <=> D-Xylulose 5-phosphate (R05850, EC 5.1.3.4). Catalysed by L-ribulose-5-phosphate 4-epimerase: araD (AL542_16590).
D-Fructose 6-phosphate <=> D-Fructose 1,6-bisphosphate. ATP + D-Fructose 6-phosphate <=> ADP + D-Fructose 1,6-bisphosphate (R00756, EC 2.7.1.11). Catalysed by 6-phosphofructokinase 1: pfkA (AL542_08595).
Oxaloacetate <=> Phosphoenolpyruvate. ATP + Oxaloacetate <=> ADP + Phosphoenolpyruvate + CO2 (R00341, EC 4.1.1.49). Catalysed by phosphoenolpyruvate carboxykinase (ATP): pckA (AL542_10290).
(S)-Malate <=> Pyruvate + CO2. (S)-Malate + NADP+ <=> Pyruvate + CO2 + NADPH + H+ (R00216, EC 1.1.1.40). Catalysed by malate dehydrogenase (oxaloacetate-decarboxylating)(NADP+): AL542_08480.
Hydroxylamine <=> Nitrite. Hydroxylamine + H2O + 4 Ferricytochrome c <=> Nitrite + 4 Ferrocytochrome c + 5 H+ (R10164, EC 1.7.2.6). Catalysed by hydroxylamine dehydrogenase: AL542_00990.
Nitrite <=> Nitrate. Nitrite + Acceptor + H2O <=> Nitrate + Reduced acceptor (R00798, EC 1.7.99.-). Catalysed by nitrate reductase (cytochrome): AL542_17625; nitrate reductase (cytochrome), electron transfer subunit: AL542_17610.
Methanol <=> Formaldehyde. Methanol + 2 Ferricytochrome cL <=> Formaldehyde + 2 Ferrocytochrome cL + 2 H+ (R01146, EC 1.1.2.10). Catalysed by lanthanide-dependent methanol dehydrogenase: AL542_11475.
Thiosulfate <=> Sulfate. Thiosulfate + 5 H2O + 8 Ferricytochrome c <=> 2 Sulfate + 8 Ferrocytochrome c + 10 H+ (R10151). Catalysed by sulfur-oxidizing protein SoxY: AL542_11480.
